Galactose metabolism - Psychrobacter sp. AntiMn-1
KEGG pathway psya00052
Organism: Psychrobacter sp. AntiMn-1 (Prokaryotes > Bacteria > other Gammaproteobacteria > Psychrobacter)
Derived from the reference map by orthology, which does not show that the pathway is active here.
Class: Metabolism > Carbohydrate metabolism

[Reactions]
* UDP-alpha-D-galactose <=> UDP-glucose. UDP-glucose <=> UDP-alpha-D-galactose (R00291, EC 5.1.3.2). Catalysed by UDP-glucose 4-epimerase: AOT82_2602.
* D-Glucose 1-phosphate <=> UDP-glucose. UTP + D-Glucose 1-phosphate <=> Diphosphate + UDP-glucose (R00289, EC 2.7.7.9). Catalysed by UTP--glucose-1-phosphate uridylyltransferase: AOT82_1677.
* D-Glucose 1-phosphate <=> alpha-D-Glucose 6-phosphate (R00959, EC 5.4.2.2). Catalysed by phosphomannomutase / phosphoglucomutase: AOT82_2558.
